Chalmers_halov2 (helloftroy/PhD-Programs): pyruvate fermentation to hexanol (engineered)
Organism: an organism or community that the file does not name
5 reactions and 4 genes.
The model file names no subsystems; reactions are grouped by the subsystem or pathway that their identifiers have in BiGG, VMH, KEGG or MetaCyc, so a group may be only a fragment of its pathway.

- Crotonoyl-CoA + NADH + H+ -> Butanoyl-CoA + NAD+ in the cytosol. crotonyl-CoA reductase, encoded by TD01GL002790.
- Acetyl-CoA + Butanoyl-CoA <-> CoA + 3-Oxohexanoyl-CoA in the cytosol. Acetyl-CoA C-acyltransferase (butanoyl-CoA) (r), encoded by TD01GL001328 or TD01GL001318.
- 3-Oxohexanoyl-CoA + NADH + H+ <-> NAD+ + (S)-3-Hydroxyhexanoyl-CoA in the cytosol. 3-hydroxyacyl-CoA dehydrogenase (3-oxohexanoyl-CoA), encoded by TD01GL001327.
- (S)-3-Hydroxyhexanoyl-CoA <-> H2O + Trans-Hex-2-enoyl-CoA in the cytosol. 3-hydroxyacyl-CoA dehydratase (3-hydroxyhexanoyl-CoA), encoded by TD01GL001327.
- Trans-Hex-2-enoyl-CoA + NADH + H+ -> hexanoyl-CoA + NAD+ in the cytosol. trans-2-hexenoyl-CoA reductase, encoded by TD01GL002790.